1408268.58 (emmamglass/PATHGENN), a genome-scale metabolic model of Corynebacterium ulcerans FRC58: subsystems with one or two reactions
The model file names no subsystems; reactions are grouped by the subsystem or pathway that their identifiers have in BiGG, VMH, KEGG or MetaCyc, so a group may be only a fragment of its pathway.
Gene identifiers with a prefix, such as apre:CNX65_16235, appear to be sequence matches in KEGG and can belong to other species.

- Isobutyryl-CoA + N-desmethyl-4,5-desepoxy-maytansinol <=> N-demethyl--4,5-desepoxy-ansamitocin P-3 + CoA in the cytosol. R09854, encoded by apre:CNX65_16235.
- Aminofructose 6-phosphate + ribose-5-phosphate <=> Iminoerythrose 4-phosphate + Sedoheptulose7-phosphate in the cytosol. 1-deoxy-1-imino-D-erythrose 4-phosphate synthase (EC 2.2.1.1), encoded by cuq:Cul210931_1163.
Subsystem: Biosynthesis of ansamycins

- Phosphoenolpyruvate + Glycerone => Pyruvate + Glycerone-phosphate in the cytosol. Phosphoenolpyruvate:glycerone phosphotransferase (EC 2.7.1.121), encoded by rjg:CCGE525_31900 or cuq:Cul210931_1124 or cuq:Cul210931_1125 or cpeg:CPELA_10950 or cuq:Cul210931_1123.
Subsystem: glycerol degradation V

- 3-Oxostearoyl-CoA + NADPH + H+ <=> 3-Hydroxystearoyl-CoA + NADP in the cytosol. rxn07573 (EC 1.1.1.-), encoded by dwd:DSCW_59070 or pchi:PC41400_26420 or magx:XM1_0973.
Subsystem: Biosynthesis of unsaturated fatty acids

- NAD + CoA + Pyruvate <=> NADH + CO2 + Acetyl-CoA in the cytosol. Pyruvate Dehydrogenase (EC 1.2.1.-, 1.2.1.M10, 1.2.4.1), encoded by cul:CULC22_01599 or dru:Desru_3401 or ehr:EHR_12850 or cul:CULC22_00287 or lil:LA_2115.
Subsystem: pyruvate fermentation to acetate and lactate I

- 15(S)-HPETE + 2 GSH => Oxidized glutathione + 15(S)-HETE + H2O in the cytosol. Glutathione: 15-HPETE oxidoreductase (EC 1.11.1.9), encoded by cuz:Cul05146_1913 or pta:HPL003_05025.
- 5(S)-HPETE + 2 GSH => 5-HETE + H2O + Oxidized glutathione in the cytosol. Glutathione: 5-HPETE oxidoreductase (EC 1.11.1.9), encoded by cuz:Cul05146_1913 or pta:HPL003_05025.
Subsystem: Arachidonic acid metabolism

- Molybdopterin + ATP <=> 5'-O-{[({[(5aR,8R,9aR)-2-amino-4-oxo-6-sulfanyl-7-sulfido-3,5,5a,8,9a,10-hexahydro-4H-pyrano[3,2-g]pteridin-8-yl]methoxy}phosphinato)oxy]phosphinato}adenosine + PPi in the cytosol. ATP:molybdopterin adenylyltransferase (EC 2.7.7.75), encoded by mhd:Marky_0063 or rpne:NCTC8284_03738.
- Molybdate + 5'-O-{[({[(5aR,8R,9aR)-2-amino-4-oxo-6-sulfanyl-7-sulfido-3,5,5a,8,9a,10-hexahydro-4H-pyrano[3,2-g]pteridin-8-yl]methoxy}phosphinato)oxy]phosphinato}adenosine + H+ <=> Mo-molybdopterin + H2O + AMP in the cytosol. Adenylyl-Molybdopterin:Molybdate Molybdate Transferase (Amp-Forming) (EC 2.10.1.1), encoded by iva:Isova_2221 or lxl:KDY119_02433 or cul:CULC22_00724 or aai:AARI_04680.
Subsystem: molybdenum cofactor biosynthesis

- L-Ascorbate + Protein N-pros-phosphohistidine <=> L-Ascorbate 6-phosphate + Protein histidine in the cytosol. rxn07486 (EC 2.7.1.69), encoded by cuz:Cul05146_0130 or cuz:Cul05146_0129.
Subsystem: Ascorbate and aldarate metabolism

- H2O + (R)-Prunasin <=> Mandelonitrile + ALPHA-D-GLUCOSE in the cytosol. (R)-Prunasin beta-D-glucohydrolase (EC 3.2.1.118), encoded by mfol:DXT68_14260.
- (R)-Prunasin + ALPHA-D-GLUCOSE <=> (R)-Amygdalin + H2O in the cytosol. amygdalin beta-glucosidase (EC 3.2.1.117), encoded by mfol:DXT68_14260.
Subsystem: Cyanoamino acid metabolism

- beta-D-Glucosyl-2-coumarinate + H2O <=> beta-D-Glucose + 2-Coumarinate in the cytosol. Beta-D-Glucosyl-2-Coumarinate Glucohydrolase (EC 3.2.1.21), encoded by mfol:DXT68_14260.
- 5-Hydroxyferuloyl-CoA + S-Adenosyl-L-methionine <=> Sinapoyl-CoA + S-Adenosyl-homocysteine + H+ in the cytosol. S-Adenosyl-L-Methionine:Caffeoyl-Coa 3-O-Methyltransferase (EC 2.1.1.104), encoded by mhd:Marky_1547.
Subsystem: Phenylpropanoid biosynthesis

- Lipid A disaccharide + ATP <=> Lipid IV(A) + ADP + H+ in the cytosol. Lipid-A 4'-Kinase (EC 2.7.1.130), encoded by net:Neut_2110.
- kdo2-lipid iva + Dodecanoyl-ACP <=> Lauroyl-KDO2-lipid IV(A) + ACP in the cytosol. LAUROYLACYLTRAN-RXN (EC 2.3.1.-, 2.3.1.241), encoded by ssg:Selsp_1797.
Subsystem: Lipopolysaccharide biosynthesis

- O-Acetyl-L-serine + Selenide <=> Selenocysteine + Acetate in the cytosol. O3-Acetyl-L-serine acetate-lyase (adding hydrogen sulfide) (EC 2.5.1.47), encoded by cul:CULC22_01874.
Subsystem: superpathway of seleno-compound metabolism

- (2E)-5-Methylhexa-2,4-dienoyl-CoA + H2O <=> 3-Hydroxy-5-methylhex-4-enoyl-CoA in the cytosol. 3-hydroxy-5-methylhex-4-enoyl-CoA hydro-lyase (EC 4.2.1.-, 4.2.1.17), encoded by cuq:Cul210931_0734 or cun:Cul210932_0688.
Subsystem: Geraniol degradation

- 3-Hydroxybutanoyl-CoA <=> H2O + Crotonyl-CoA in the cytosol. Atech2 (EC 4.2.1.119, 4.2.1.17, 4.2.1.55), encoded by cuq:Cul210931_0734 or cun:Cul210932_0688 or dex:HWD60_13890.
Subsystem: unsaturated, even numbered fatty acid beta-oxidation

- L-Alanine <=> D-Alanine in the cytosol. ALAR (EC 5.1.1.1), encoded by cuc:CULC809_00458 or rrs:RoseRS_2559 or caz:CARG_08065.
- ATP + 2 D-Alanine => ADP + Phosphate + H+ + Ala-Ala in the cytosol. ALAALAr (EC 6.3.2.4), encoded by cuc:CULC809_00969.
Subsystem: D-Alanine metabolism

- GDP-mannose + Dolichyl phosphate + H+ <=> Dolichyl phosphate D-mannose + GDP in the cytosol. GDPmannose:dolichyl-phosphate O-beta-D-mannosyltransferase (EC 2.4.1.83), encoded by dfo:Dform_01114 or cul:CULC22_01090 or sat:SYN_02391 or hals:D7D81_14135.
Subsystem: N-Glycan biosynthesis

- Apoprotein + Octanoyl-ACP <=> Protein N6-(octanoyl)lysine + H+ + ACP in the cytosol. octanoyl-[acp]:protein N6-octanoyltransferase (EC 2.3.1.181), encoded by cuq:Cul210931_1515.
Subsystem: Lipoic acid metabolism

- Demethylphosphinothricin + Acetyl-CoA <=> N-Adpt + CoA + H+ in the cytosol. acetyl-CoA:demethylphosphinothricin N-acetyltransferase (EC 2.3.1.-, 2.3.1.183), encoded by stsi:A4E84_16850.
- N-Adpt + H2O + 3 ATP + 2 L-Alanine <=> N-Acetyldemethylphosphinothricin tripeptide + 3 PPi + 3 AMP + 6 H+ in the cytosol. N-acetyldemethylphosphinothricin:L-alanine:L-alanine ligase(AMP-forming), encoded by ag:CAJ14039.
Subsystem: Phosphonate and phosphinate metabolism

- GM2 + H2O <=> N-Acetyl-beta-D-galactosamine + GM3 in the cytosol. N-Acetyl-D-galactosaminyl-(N-acetylneuraminyl)-D-galactosyl-D- glucosylceramide N-acetylhexosaminohydrolase (EC 3.2.1.52), encoded by efa:EF0114.
Subsystem: Glycosphingolipid biosynthesis - ganglio series

- NAD + CoA + 2-Oxoglutarate <=> NADH + CO2 + Succinyl-CoA in the cytosol. 2-Oxoglutarate dehydrogenase complex (EC 1.2.1.M9, 1.2.4.2, 1.8.1.4), encoded by dru:Desru_3401 or cuz:Cul05146_1596 or cdi:DIP1002 or ehr:EHR_12850 or cul:CULC22_00287 or lil:LA_2115.
Subsystem: superpathway of cytosolic glycolysis (plants), pyruvate dehydrogenase and TCA cycle

- Plasmenylethanolamine + H2O <=> Aminoethanol + 2-Acyl-1-(1-alkenyl)-sn-glycero-3-phosphate + H+ in the cytosol. R07385 (EC 3.1.4.4), encoded by aza:AZKH_2641.
Subsystem: Ether lipid metabolism

- Ethyne + H2O + ATP + H+ + Reducedferredoxin <=> Ethylene + ADP + Phosphate + Oxidizedferredoxin in the cytosol. Reduced Ferredoxin:Acetylene Oxidoreductase (Atp-Hydrolysing) (EC 1.18.6.1), encoded by tsy:THSYN_08885 or mdn:JT25_006250.
- cis-3-Chloro-2-propene-1-ol + NAD <=> cis-3-Chloroallyl aldehyde + NADH + H+ in the cytosol. cis-3-Chloro-2-propene-1-ol:NAD+ oxidoreductase (EC 1.1.1.1), encoded by nzo:SAMEA4504057_0298 or cuz:Cul05146_2087.
Subsystem: Chloroalkane and chloroalkene degradation

- 2-Oxepanone + H2O => 6-Hydroxyhexanoate + H+ in the cytosol. epsilon-Caprolactone lactonohydrolase (EC 3.1.1.-, 3.1.1.17), encoded by lmoi:VV02_08280.
Subsystem: Caprolactam degradation

- D-fructose-6-phosphate + Glyceraldehyde3-phosphate <=> D-Erythrose4-phosphate + D-Xylulose5-phosphate in the cytosol. Transketolase, Putative (EC 2.2.1.1), encoded by cuq:Cul210931_1163.
- Glycerone-phosphate + D-Erythrose4-phosphate <=> Sedoheptulose 1,7-bisphosphate in the cytosol. Sedoheptulose 1,7-Bisphosphate D-Glyceraldehyde-3-Phosphate-Lyase (EC 4.1.2.-, 4.1.2.13), encoded by cul:CULC22_02095.
Subsystem: Carbon fixation in photosynthetic organisms

- Glu-tRNA(Gln) + H2O + ATP + L-Glutamine <=> Gln-tRNA(Gln) + ADP + Phosphate + L-Glutamate + H+ in the cytosol. Glu-Trna(Gln):L-Glutamine Amido-Ligase(Adp-Forming) (EC 6.3.5.7), encoded by cul:CULC22_00932 or cuc:CULC809_00918 or cuq:Cul210931_0931.
- Asn-tRNA(Asn) + ADP + Phosphate + L-Glutamate + 2 H+ <=> Asp-tRNA(Asn) + H2O + ATP + L-Glutamine in the cytosol. Asp-tRNA(Asn):L-glutamine amido-ligase (ADP-forming) (EC 6.3.5.6), encoded by cul:CULC22_00932 or cuc:CULC809_00918 or cuq:Cul210931_0931.
Subsystem: Aminoacyl-tRNA biosynthesis

- Acrylamide + H2O => Acrylate + NH3 in the cytosol. Acrylamidase (EC 3.5.1.4), encoded by cmd:B841_12100 or lagg:B0E33_10030 or vei:Veis_0353.
Subsystem: Styrene degradation

- UDP-N-acetylglucosamine + Undecaprenylphosphate <=> Undecaprenyl diphospho N-acetyl-glucosamine + UMP in the cytosol. Udp-N-Acetyl-D-Glucosamine:Undecaprenyl-Phosphate N-Acetyl-D-Glucosamine Phosphotransferase (EC 2.7.8.33), encoded by cul:CULC22_00902.
Subsystem: enterobacterial common antigen biosynthesis

- Plicamycin => 4'-keto-mithramycin + 2 H+ in the cytosol. R09354, encoded by ag:CAK50787.
Subsystem: Biosynthesis of type II polyketide products

- L-Idonate + NADP <=> 5-Dehydrogluconate + NADPH + H+ in the cytosol. L-Idonate:NADP oxidoreductase (EC 1.1.1.128, 1.1.1.264), encoded by cuz:Cul05146_0208.
Subsystem: L-idonate degradation

- H+ + H2CO3 <=> H2O + CO2 in the cytosol. Carbonic acid hydro-lyase (EC 4.2.1.1), encoded by cul:CULC22_01994 or cuq:Cul210931_0627 or acta:C1701_21735.
Subsystem: cyanate degradation

- 1,4-Androstadiene-3,17-dione + NADH + O2 + H+ => 9alpha-Hydroxyandrosta-1,4-diene-3,17-dione + H2O + NAD in the cytosol. Androsta-1,4-Diene-3,17-Dione,Nadh:Oxygen Oxidoreductase (9Alpha-Hydroxylating) (EC 1.14.13.142), encoded by aqs:DKK66_00835.
Subsystem: Steroid degradation

- FMNH2 + NAD <=> NADH + FMN + H+ in the cytosol. FMNH2:NAD+ oxidoreductase (EC 1.5.1.-, 1.5.1.29, 1.5.1.39), encoded by ljf:FI9785_1677 or cus:CulFRC11_0113.
- NADPH + FMN + H+ <=> NADP + FMNH2 in the cytosol. FMN reductase (EC 1.5.1.-, 1.5.1.29, 1.5.1.38), encoded by cul:CULC22_01346 or cuq:Cul210931_1222 or cus:CulFRC11_0113 or cdz:CD31A_0259.
Subsystem: Butirosin and neomycin biosynthesis

- Inositol 1-phosphate + H2O => L-Inositol + Phosphate in the cytosol. 1D-myo-Inositol 1-phosphate phosphohydrolase (EC 3.1.3.25), encoded by cul:CULC22_01316 or cul:CULC22_01473.
- Inositol 4-phosphate + H2O => Phosphate + L-Inositol in the cytosol. 1D-myo-Inositol 4-phosphate phosphohydrolase (EC 3.1.3.25), encoded by cul:CULC22_01316 or cul:CULC22_01473.
Subsystem: Inositol phosphate metabolism

- N6,N6,O-Trimethylpuromycin-5'-phosphate + Acetyl-CoA => N-Acetyl-N6,N6,O-tridemethylpuromycin-5'-phosphate + CoA + H+ in the cytosol. rxn03942 (EC 2.3.-.-), encoded by ag:AAA64928.
Subsystem: Puromycin biosynthesis

- Chloral hydrate + NADH + H+ <=> Trichloroethanol + H2O + NAD in the cytosol. Trichloroethanol:NAD+ oxidoreductase (EC 1.1.1.1), encoded by nzo:SAMEA4504057_0298 or cuz:Cul05146_2087.
Subsystem: Metabolism of xenobiotics by cytochrome P450

- (2-Naphthyl)methanol + NAD <=> 2-Naphthaldehyde + NADH + H+ in the cytosol. Alcohol:Nad+ Oxidoreductase (EC 1.1.1.1), encoded by nzo:SAMEA4504057_0298 or cuz:Cul05146_2087.
- 1-Naphthalenemethanol + NAD <=> 1-Naphthaldehyde + NADH + H+ in the cytosol. 1-Hydroxymethylnaphthalene:Nad+ Oxidoreductase (EC 1.1.1.1), encoded by nzo:SAMEA4504057_0298 or cuz:Cul05146_2087.
Subsystem: Naphthalene degradation

- ATP + Acetate <=> ADP + Acetylphosphate in the cytosol. Acetate Kinase (Ec:2.7.2.1) (EC 2.7.2.15), encoded by cul:CULC22_02065.
- Phosphate + Acetyl-CoA <=> CoA + Acetylphosphate in the cytosol. Acetyl-Coa:Phosphate Acetyltransferase (EC 2.3.1.8), encoded by cul:CULC22_02066.
Subsystem: Taurine and hypotaurine metabolism

- Sulfatide + H2O <=> Cerebroside + Sulfate + H+ in the cytosol. Sulfatide sulfohydrolase (EC 3.1.6.1, 3.1.6.8), encoded by vir:X953_15095.
- 5-acetamido-3,5-dideoxy-D-glycero-beta-D-galacto-non-2-ulopyranosonate + Cerebroside <=> GM4 + H2O in the cytosol. Acylneuraminyl hydrolase (EC 3.2.1.18), encoded by cuq:Cul210931_0440.
Subsystem: Sphingolipid metabolism

- Estrone 3-sulfate + H2O => Estrone + Sulfate + H+ in the cytosol. Estrone 3-sulfate sulfohydrolase (EC 3.1.6.1, 3.1.6.2), encoded by vir:X953_15095.
Subsystem: Steroid hormone biosynthesis

- L-Citramalyl-CoA <=> Pyruvate + Acetyl-CoA in the cytosol. (3S)-Citramalyl-Coa Pyruvate-Lyase (Acetyl-Coa-Forming) (EC 4.1.3.24, 4.1.3.25), encoded by bho:D560_1018.
Subsystem: C5-Branched dibasic acid metabolism

- Chloroacetic acid + H2O <=> Cl- + H+ + Glycolate in the cytosol. Chloroacetic acid halidohydrolase (EC 3.8.1.2, 3.8.1.3), encoded by sna:Snas_4334.
Subsystem: Chlorocyclohexane and chlorobenzene degradation

- Penam + H2O <=> 6-Aminopenicillanate + Carboxylic acid in the cytosol. Penicillin amidohydrolase (EC 3.5.1.11), encoded by psuu:Psuf_084930.
Subsystem: Penicillin and cephalosporin biosynthesis

- NADP + Propionyl-CoA <=> NADPH + H+ + Acrylyl-CoA in the cytosol. Propanoyl-Coa:Nadp+ 2-Oxidoreductase, Nucleus (EC 1.3.1.-, 1.3.1.84), encoded by cue:CULC0102_1848.
Subsystem: Carbon fixation pathways in prokaryotes

- p-Hydroxybenzaldehyde + H2O + NADP => 4-Hydroxybenzoate + NADPH + 2 H+ in the cytosol. 4-Hydroxybenzaldehyde:NADP+ oxidoreductase (EC 1.2.1.7), no gene assigned.
Subsystem: Toluene degradation

- Pyruvate + L-Aspartate4-semialdehyde => Dihydrodipicolinate + 2 H2O + H+ in the cytosol. L-Aspartate-4-Semialdehyde Hydro-Lyase (Adding Pyruvate And Cyclizing) (EC 4.2.1.52), no gene assigned.
Subsystem: L-lysine biosynthesis I

- 4-Coumarate + H2O => Acetate + p-Hydroxybenzaldehyde in the cytosol. RXN-8871 (EC 3.5.1.-), no gene assigned.
Subsystem: vanillin biosynthesis I

- Isopentenyldiphosphate + Farnesyldiphosphate => trans,trans,cis-Geranylgeranyl diphosphate + PPi + H+ in the cytosol. Farnesyl Diphosphate:Isopentenyl Diphosphate Farnesyl Cistransferase (EC 2.5.1.-), no gene assigned.
Subsystem: rubber biosynthesis

- 2 Fe2+ [extracellular] => 2 Fe2+ [cytosol]. RXN-9458.ce, no gene assigned.
Subsystem: iron reduction and absorption

- Undecaprenyl diphospho N-acetyl-glucosamine + UDP-N-acetyl-D-mannosamine => N-Acetyl-beta-D-mannosaminyl-1,4-N-acetyl-D- glucosaminyldiphosphoundecaprenol + UDP in the cytosol. Udp-N-Acetyl-D-Mannosamine:N-Acetyl-Beta-D-Glucosaminyldiphosphoundecaprenol Beta-1,4-N-Acetylmannosaminyltransferase (EC 2.4.1.187), no gene assigned.
Subsystem: poly(ribitol phosphate) wall teichoic acid biosynthesis I (B. subtilis)

- 2 Reduced-ferredoxins + 2 H+ + CoM + HTP => 2 Oxidized-ferredoxins + CoM-S-S-CoB + 2 H2 in the cytosol. rxn42401_c (EC 1.8.98.5), no gene assigned.
Subsystem: coenzyme B/coenzyme M regeneration IV (H2-dependent)

- 2 H2O + NH3 + 6 Oxidized-ferredoxins => 7 H+ + Nitrite + 6 Reduced-ferredoxins in the cytosol. Ferredoxin-Nitrite Reductase (EC 1.7.7.1), no gene assigned.
Subsystem: nitrate reduction II (assimilatory)

- L-Alanine [extracellular] => L-Alanine [cytosol]. L-alanine transport via diffusion (extracellular to periplasm), no gene assigned.
Subsystem: C4 photosynthetic carbon assimilation cycle, NAD-ME type